# Cardiolipin Biosynthesis CL(8:0/11:0/i-13:0/23:0) (SMP0330786)

Organism: Mus musculus
Category: Metabolite Pathway / Metabolic

## Description
Cardiolipin (CL) is an important component of the inner mitochondrial membrane where it constitutes about 20% of the total lipid composition. It is essential for the optimal function of numerous enzymes that are involved in mitochondrial energy metabolism (Wikipedia). Cardiolipin biosynthesis occurs mainly in the mitochondria, but there also exists an alternative synthesis route for CDP-diacylglycerol that takes place in the endoplasmic reticulum. This second route may supplement this pathway. All membrane-localized enzymes are coloured dark green in the image. First, dihydroxyacetone phosphate (or glycerone phosphate) from glycolysis is used by the cytosolic enzyme glycerol-3-phosphate dehydrogenase [NAD(+)] to synthesize sn-glycerol 3-phosphate. Second, the mitochondrial outer membrane enzyme glycerol-3-phosphate acyltransferase esterifies an acyl-group to the sn-1 position of sn-glycerol 3-phosphate to form 1-acyl-sn-glycerol 3-phosphate (lysophosphatidic acid or LPA). Third, the enzyme 1-acyl-sn-glycerol-3-phosphate acyltransferase converts LPA into phosphatidic acid (PA or 1,2-diacyl-sn-glycerol 3-phosphate) by esterifying an acyl-group to the sn-2 position of the glycerol backbone. PA is then transferred to the inner mitochondrial membrane to continue cardiolipin synthesis. Fourth, magnesium-dependent phosphatidate cytidylyltransferase catalyzes the conversion of PA into CDP-diacylglycerol. Fifth, CDP-diacylglycerol--glycerol-3-phosphate 3-phosphatidyltransferase synthesizes phosphatidylglycerophosphate (PGP). Sixth, phosphatidylglycerophosphatase and protein-tyrosine phosphatase dephosphorylates PGP to form phosphatidylglycerol (PG). Last, cardiolipin synthase catalyzes the synthesis of cardiolipin by transferring a phosphatidyl group from a second CDP-diacylglycerol to PG. It requires a divalent metal cation cofactor.

## References
PMID 3027100, PMID 3755721, PMID 3015943, PMID 1721057, PMID 16682971, PMID 16141072